Generated by homology with MetaCyc database (JunGeng/Microbiota-D3): folate transformations II
Organism: Eubacterium ventriosum ATCC 27560
7 reactions and 7 genes.

1. cob(I)alamin-dependent methionine synthase (HOMOCYSMETB12-RXN), EC 2.1.1.13
   5-METHYL-THF-GLU-N + L-homocysteine -> L-methionine + H4PteGlun  (system)
   Genes: NQ558_RS09505

2. serine hydroxymethyltransferase;5,10-methylenetetrahydrofolate:glycine hydroxymethyltransferase (GLYOHMETRANS-RXN), EC 2.1.2.1
   L-serine + H4PteGlun <-> glycine + (-)CH2H4folate + H2O  (system)
   Genes: NQ558_RS09265

3. 5,10-methylenetetrahydrofolate reductase;methylene tetrahydrofolate reductase (1.5.1.20-RXN), EC 1.5.1.20
   (-)CH2H4folate + NADH + H+ -> 5-METHYL-THF-GLU-N + NAD+  (system)
   Genes: NQ558_RS08860 or metF

4. dTMP synthase;thymidylate synthase;5,10-methylenetetrahydrofolate:dUMP C-methyltransferase (THYMIDYLATESYN-RXN), EC 2.1.1.45
   dUMP + (-)CH2H4folate -> DIHYDROFOLATE-GLU-N + dTMP  (system)
   Genes: thyA

5. NADP-dependent methylene tetrahydrofolate dehydrogenase;NADP+-dependent methylenetetrahydrofolate dehydrogenase;NADP-dependent methylenetetrahydrofolate dehydrogenase;5,10-methylenetetrahydrofolate:NADP+ oxidoreductase (METHYLENETHFDEHYDROG-NADP-RXN), EC 1.5.1.5
   (-)CH2H4folate + NADP+ <-> 5-10-METHENYL-THF-GLU-N + NADPH  (system)
   Genes: folD

6. methenyl tetrahydrofolate cyclohydrolase;methenyltetrahydrofolate cyclohydrolase;5,10-methenyltetrahydrofolate 5-hydrolase (decyclizing);5,10-methenyl-tetrahydropteroyl-[gamma-Glu] 5-hydrolase (decyclizing) (METHENYLTHFCYCLOHYDRO-RXN), EC 3.5.4.9
   5-10-METHENYL-THF-GLU-N + H2O <-> FORMYL-THF-GLU-N + H+  (system)
   Genes: folD

7. formate--tetrahydrofolate ligase;formate:tetrahydrofolate ligase;formyltetrahydrofolate synthetase;formate:tetrahydropteroylpolyglutamate ligase;formate-tetrahydrofolate ligase (FORMATETHFLIG-RXN), EC 6.3.4.3
   ATP + formate + H4PteGlun <-> ADP + FORMYL-THF-GLU-N + phosphate  (system)
   Genes: NQ558_RS10070

Genes: NQ558_RS09505, NQ558_RS09265, NQ558_RS10070, NQ558_RS08860, metF, thyA, folD